# Methane metabolism - Vibrio parahaemolyticus BB22OP
KEGG pathway vpb00680
Organism: Vibrio parahaemolyticus BB22OP (Prokaryotes > Bacteria > other Gammaproteobacteria > Vibrio)
Genes are placed on KEGG's reference pathway by orthology. The organism may not use every step.
Class: Metabolism > Energy metabolism

Serine biosynthesis, glycerate-3P => serine (module M00020, complete in this genome):
1) 3-Phospho-D-glycerate => 3-Phosphonooxypyruvate. 3-Phospho-D-glycerate + NAD+ <=> 3-Phosphonooxypyruvate + NADH + H+ (R01513, EC 1.1.1.95). Catalysed by D-3-phosphoglycerate dehydrogenase / 2-oxoglutarate reductase: VPBB_2413, VPBB_1687.
2) 3-Phosphonooxypyruvate => O-Phospho-L-serine. O-Phospho-L-serine + 2-Oxoglutarate <=> 3-Phosphonooxypyruvate + L-Glutamate (R04173, EC 2.6.1.52). Catalysed by phosphoserine aminotransferase: VPBB_1170.
3) O-Phospho-L-serine => L-Serine. O-Phospho-L-serine + H2O <=> L-Serine + Orthophosphate (R00582, EC 3.1.3.3). Catalysed by phosphoserine phosphatase: VPBB_2257.

Formaldehyde assimilation, serine pathway (module M00346, partly present):
1) Glycine => L-Serine. 5,10-Methylenetetrahydrofolate + Glycine + H2O <=> Tetrahydrofolate + L-Serine (R00945, EC 2.1.2.1). Catalysed by glycine hydroxymethyltransferase: VPBB_0686, VPBB_A0750.
2) L-Serine => Hydroxypyruvate. L-Serine + Glyoxylate <=> Hydroxypyruvate + Glycine (R00588, EC 2.6.1.45). Catalysed by alanine-glyoxylate transaminase / serine-glyoxylate transaminase / serine-pyruvate transaminase: VPBB_2534.
3) Hydroxypyruvate => D-Glycerate. D-Glycerate + NAD+ <=> Hydroxypyruvate + NADH + H+ (R01388, EC 1.1.1.29). Catalysed by glycerate dehydrogenase: VPBB_2497.
4) D-Glycerate => 2-Phospho-D-glycerate. Reaction R08572. No gene is listed for this step.
5) 2-Phospho-D-glycerate <=> Phosphoenolpyruvate. 2-Phospho-D-glycerate <=> Phosphoenolpyruvate + H2O (R00658, EC 4.2.1.11). Catalysed by enolase 1/2/3: VPBB_2385.
6) Phosphoenolpyruvate => Oxaloacetate. Orthophosphate + Oxaloacetate <=> H2O + Phosphoenolpyruvate + CO2 (R00345, EC 4.1.1.31). Catalysed by phosphoenolpyruvate carboxylase: VPBB_2618.
7) Oxaloacetate => (S)-Malate. (S)-Malate + NAD+ <=> Oxaloacetate + NADH + H+ (R00342, EC 1.1.1.37). Catalysed by malate dehydrogenase: VPBB_0334.
8) (S)-Malate => L-Malyl-CoA. Reaction R01256. No gene is listed for this step.
9) L-Malyl-CoA => Glyoxylate. Reaction R00473. No gene is listed for this step.
10) Glyoxylate => Glycine. Reaction R00588 (VPBB_2534), as in step 2 of module M00346.

Formaldehyde assimilation, xylulose monophosphate pathway (module M00344, partly present):
1) Formaldehyde => Glycerone. Reaction R01440. No gene is listed for this step.
2) Glycerone => Glycerone phosphate. Reaction R01011. No gene is listed for this step.
3) Glycerone phosphate <=> D-Fructose 1,6-bisphosphate. D-Fructose 1,6-bisphosphate <=> Glycerone phosphate + D-Glyceraldehyde 3-phosphate (R01068, EC 4.1.2.13). Catalysed by fructose-bisphosphate aldolase, class II: VPBB_2419.
4) D-Fructose 1,6-bisphosphate => D-Fructose 6-phosphate. D-Fructose 1,6-bisphosphate + H2O <=> D-Fructose 6-phosphate + Orthophosphate (R00762, EC 3.1.3.11). Catalysed by fructose-1,6-bisphosphatase II: VPBB_0257; fructose-1,6-bisphosphatase I: VPBB_0323.

Further reactions:
  Acetate <=> Acetyl phosphate. ATP + Acetate <=> ADP + Acetyl phosphate (R00315, EC 2.7.2.1). Catalysed by acetate kinase: VPBB_1918, VPBB_A0558.
  Acetyl phosphate <=> Acetyl-CoA. Acetyl-CoA + Orthophosphate <=> CoA + Acetyl phosphate (R00230, EC 2.3.1.8). Catalysed by phosphate acetyltransferase: VPBB_1919.
  Acetate <=> Acetyl-CoA. ATP + Acetate + CoA <=> AMP + Diphosphate + Acetyl-CoA (R00235, EC 6.2.1.1). Catalysed by acetyl-CoA synthetase: VPBB_2727.
  (2R)-3-Sulfolactate => 3-Sulfopyruvate. (2R)-3-Sulfolactate + NAD+ <=> 3-Sulfopyruvate + NADH + H+ (R07136, EC 1.1.1.37). Catalysed by malate dehydrogenase: VPBB_0334.
  D-Fructose 6-phosphate => D-Fructose 1,6-bisphosphate. ATP + D-Fructose 6-phosphate <=> ADP + D-Fructose 1,6-bisphosphate (R00756, EC 2.7.1.11). Catalysed by 6-phosphofructokinase 1: VPBB_2705.
  L-Serine => 5,10-Methylenetetrahydromethanopterin. L-Serine + 5,6,7,8-Tetrahydromethanopterin <=> 5,10-Methylenetetrahydromethanopterin + Glycine + H2O (R09099, EC 2.1.2.1). Catalysed by glycine hydroxymethyltransferase: VPBB_0686, VPBB_A0750.
  2-Phospho-D-glycerate <=> 3-Phospho-D-glycerate (R01518, EC 5.4.2.12). Catalysed by 2,3-bisphosphoglycerate-independent phosphoglycerate mutase: VPBB_2679.
  Formate => CO2. Formate + NAD+ <=> H+ + CO2 + NADH (R00519, EC 1.17.1.9). Catalysed by formate dehydrogenase major subunit: VPBB_1418, VPBB_A0440; formate dehydrogenase iron-sulfur subunit: VPBB_1419; formate dehydrogenase subunit gamma: VPBB_1420.
  Pyruvate => Phosphoenolpyruvate. ATP + Pyruvate + H2O <=> AMP + Phosphoenolpyruvate + Orthophosphate (R00199, EC 2.7.9.2). Catalysed by pyruvate, water dikinase: VPBB_A0343.
  S-(Hydroxymethyl)glutathione => S-Formylglutathione. S-(Hydroxymethyl)glutathione + NAD+ <=> S-Formylglutathione + NADH + H+ (R06983, EC 1.1.1.284). Catalysed by S-(hydroxymethyl)glutathione dehydrogenase / alcohol dehydrogenase: VPBB_A0064.
  S-Formylglutathione => Formate. S-Formylglutathione + H2O <=> Formate + Glutathione (R00527, EC 3.1.2.12). Catalysed by S-formylglutathione hydrolase: VPBB_A0063.
  Methylamine => N-Methyl-L-glutamate. Methylamine + L-Glutamate <=> Ammonia + N-Methyl-L-glutamate (R01586, EC 2.1.1.21). Catalysed by methylamine---glutamate N-methyltransferase subunit C: VPBB_A0706.
  Trimethylamine N-oxide => Trimethylamine. Trimethylamine + 2 Ferricytochrome c + H2O <=> Trimethylamine N-oxide + 2 Ferrocytochrome c + 2 H+ (R02560, EC 1.7.2.3). Catalysed by trimethylamine-N-oxide reductase (cytochrome c): VPBB_1088; trimethylamine-N-oxide reductase (cytochrome c): VPBB_A0119.

Other genes on the map:
  VPBB_1087: Cytochrome c-type protein NapC [K03532]
  VPBB_0981: Chaperone protein TorD [K03533]
  VPBB_A0118: Cytochrome c-type protein TorY [K07821]

Modules complete in this genome:
  Serine biosynthesis, glycerate-3P => serine (M00020)
